588.252 (emmamglass/ProbioticsAndWomensHealth): Chlorocyclohexane and chlorobenzene degradation
Organism: Providencia stuartii
11 reactions and 4 genes.
The model file names no subsystems; reactions are grouped by the subsystem or pathway that their identifiers have in BiGG, VMH, KEGG or MetaCyc, so a group may be only a fragment of its pathway.
Identifiers like llu:AKJ09_01258 are KEGG genes, often of other species, which seem to stand in for this genome's matching genes.

- trans-4-Carboxymethylenebut-2-en-4-olide + H2O <-> Maleylacetate + H+ in the cytosol. 4-carboxymethylenebut-2-en-4-olide lactonohydrolase (EC 3.1.1.45), encoded by llu:AKJ09_01258.
- 4-Carboxymethylenebut-2-en-4-olide + H2O <-> H+ + Maleylacetate in the cytosol. 4-Carboxymethylenebut-2-en-4-olide lactonohydrolase (EC 3.1.1.45), encoded by llu:AKJ09_01258.
- 2,5-Dichloro-carboxymethylenebut-2-en-4-olide + H2O -> 2,5-Dichloro-4-oxohex-2-enedioate + H+ in the cytosol. 4-carboxymethylenebut-2-en-4-olide lactonohydrolase (EC 3.1.1.45), encoded by llu:AKJ09_01258.
- 2,3,5-Trichlorodienelactone + H2O -> 2,3,5-Trichloromaleylacetate + H+ in the cytosol. 2,3,5-trichlorodienelactone lactonohydrolase (EC 3.1.1.45), encoded by llu:AKJ09_01258.
- Protoanemonin + H2O <-> cis-Acetylacrylate + H+ in the cytosol. Protoanemonin lactonohydrolase (EC 3.1.1.45), encoded by llu:AKJ09_01258.
- Chloroacetic acid + H2O <-> Glycolate + H+ + Cl- in the cytosol. Chloroacetic acid halidohydrolase (EC 3.8.1.2, 3.8.1.3), encoded by nax:HC341_09105.
- 2,4,5-Trichloro-2,5-cyclohexadiene-1-ol + H2O <-> 2,5-Dichloro-2,5-cyclohexadiene-1,4-diol + H+ + Cl- in the cytosol. LINB2-RXN (EC 3.8.1.5), encoded by dia:Dtpsy_1592.
- 1,3,4,6-Tetrachloro-1,4-cyclohexadiene + H2O <-> H+ + Cl- + 2,4,5-Trichloro-2,5-cyclohexadiene-1-ol in the cytosol. 1,3,4,6-Tetrachloro-1,4-cyclohexadiene chlorohydrolase (EC 3.8.1.5), encoded by dia:Dtpsy_1592.
- beta-BHC + H2O <-> beta-2,3,4,5,6-Pentachlorocyclohexanol + H+ + Cl- in the cytosol. beta-hexachlorocyclohexane halidohydrolase (EC 3.8.1.5), encoded by dia:Dtpsy_1592.
- H2O + beta-2,3,4,5,6-Pentachlorocyclohexanol <-> beta-2,3,5,6-Tetrachloro-1,4-cyclohexanediol + H+ + Cl- in the cytosol. beta-2,3,4,5,6-Pentachlorocyclohexanol halidohydrolase (EC 3.8.1.5), encoded by dia:Dtpsy_1592.
- 4-Chlorocatechol + O2 -> 5-Chloro-2-hydroxymuconic semialdehyde + H+ in the cytosol. rxn03706 (EC 1.13.11.2), encoded by sale:EPH95_09290.

Genes: llu:AKJ09_01258, nax:HC341_09105, dia:Dtpsy_1592, sale:EPH95_09290